blankName (saracardoso/Metabolic_Models): Fatty acid activation (cytosolic)
Organism: Homo sapiens
67 reactions and 17 genes.

- AMP + butyryl-CoA + PPi ⇌ ATP + butyrate + CoA in the cytosol. MAR00156 (EC 6.2.1.2), encoded by ACSM3 or ACSM2B or ACSM1 or ACSM5 or ACSM2A or ACSM4.
- AMP + pentanoyl-CoA + PPi ⇌ ATP + CoA + valeric acid in the cytosol. MAR00165 (EC 6.2.1.2), encoded by ACSM3 or ACSM2B or ACSM1 or ACSM5 or ACSM2A or ACSM4.
- AMP + hexanoyl-CoA + PPi ⇌ ATP + CoA + hexanoic acid in the cytosol. MAR00168 (EC 6.2.1.2), encoded by ACSM3 or ACSM2B or ACSM1 or ACSM5 or ACSM2A or ACSM4.
- AMP + heptanoyl-CoA + PPi → ATP + CoA + heptylic acid in the cytosol. MAR00171 (EC 6.2.1.2), encoded by ACSM3 or ACSM2B or ACSM1 or ACSM5 or ACSM2A or ACSM4. Closed in the default model.
- AMP + octanoyl-CoA + PPi ⇌ ATP + CoA + octanoic acid in the cytosol. MAR00174 (EC 6.2.1.2), encoded by ACSM3 or ACSM2B or ACSM1 or ACSM5 or ACSM2A or ACSM4.
- AMP + nonanoyl-CoA + PPi → ATP + CoA + nonanoic acid in the cytosol. MAR00177 (EC 6.2.1.2), encoded by ACSM3 or ACSM2B or ACSM1 or ACSM5 or ACSM2A or ACSM4. Closed in the default model.
- AMP + decanoyl-CoA + PPi ⇌ ATP + CoA + decanoic acid in the cytosol. MAR00180 (EC 6.2.1.2), encoded by ACSM3 or ACSM2B or ACSM1 or ACSM5 or ACSM2A or ACSM4.
- AMP + PPi + undecanoyl-CoA → ATP + CoA + undecylic acid in the cytosol. MAR00184 (EC 6.2.1.2), encoded by ACSM3 or ACSM2B or ACSM1 or ACSM5 or ACSM2A or ACSM4. Closed in the default model.
- AMP + lauroyl-CoA + PPi ⇌ ATP + CoA + lauric acid in the cytosol. MAR00188 (EC 6.2.1.3), encoded by ACSL4 or ACSBG1 or ACSL3 or ACSBG2 or SLC27A2 or ACSL1 or ACSL6 or ACSL5 or MEIKIN.
- AMP + PPi + tridecanoyl-CoA ⇌ ATP + CoA + tridecylic acid in the cytosol. MAR00192 (EC 6.2.1.3), encoded by ACSL4 or ACSBG1 or ACSL3 or ACSBG2 or SLC27A2 or ACSL1 or ACSL6 or ACSL5 or MEIKIN.
- AMP + myristoyl-CoA + PPi ⇌ ATP + CoA + myristic acid in the cytosol. MAR00196 (EC 6.2.1.3), encoded by ACSL4 or ACSBG1 or ACSL3 or ACSBG2 or SLC27A2 or ACSL1 or ACSL6 or ACSL5 or MEIKIN.
- (9E)-tetradecenoic acid + ATP + CoA → (9E)-tetradecenoyl-CoA + AMP + PPi in the cytosol. MAR00200 (EC 6.2.1.3), encoded by ACSL4 or ACSBG1 or ACSL3 or ACSBG2 or SLC27A2 or ACSL1 or ACSL6 or ACSL5 or MEIKIN. Closed in the default model.
- (7Z)-tetradecenoic acid + ATP + CoA → (7Z)-tetradecenoyl-CoA + AMP + PPi in the cytosol. MAR00204 (EC 6.2.1.3), encoded by ACSL4 or ACSBG1 or ACSL3 or ACSBG2 or SLC27A2 or ACSL1 or ACSL6 or ACSL5 or MEIKIN. Closed in the default model.
- 5-tetradecenoyl-CoA + AMP + PPi ⇌ ATP + CoA + physeteric acid in the cytosol. MAR00209 (EC 6.2.1.3), encoded by ACSL4 or ACSBG1 or ACSL3 or ACSBG2 or SLC27A2 or ACSL1 or ACSL6 or ACSL5 or MEIKIN.
- AMP + pentadecanoyl-CoA + PPi ⇌ ATP + CoA + pentadecylic acid in the cytosol. MAR00213 (EC 6.2.1.3), encoded by ACSL4 or ACSBG1 or ACSL3 or ACSBG2 or SLC27A2 or ACSL1 or ACSL6 or ACSL5 or MEIKIN.
- AMP + palmitoyl-CoA + PPi ⇌ ATP + CoA + palmitate in the cytosol. MAR00217 (EC 6.2.1.3), encoded by ACSL4 or ACSBG1 or ACSL3 or ACSBG2 or SLC27A2 or ACSL1 or ACSL6 or ACSL5 or MEIKIN. PMID 8584017, 10548543, 17379924, 17681178, 10548543.
- AMP + palmitoleoyl-CoA + PPi ⇌ ATP + CoA + palmitolate in the cytosol. MAR00226 (EC 6.2.1.3), encoded by ACSL4 or ACSBG1 or ACSL3 or ACSBG2 or SLC27A2 or ACSL1 or ACSL6 or ACSL5 or MEIKIN. PMID 8584017, 9784915, 10479480.
- 7-hexadecenoyl-CoA + AMP + PPi → 7-palmitoleic acid + ATP + CoA in the cytosol. MAR00233 (EC 6.2.1.3), encoded by ACSL4 or ACSBG1 or ACSL3 or ACSBG2 or SLC27A2 or ACSL1 or ACSL6 or ACSL5 or MEIKIN. Closed in the default model.
- AMP + heptadecanoyl-CoA + PPi ⇌ ATP + CoA + margaric acid in the cytosol. MAR00237 (EC 6.2.1.3), encoded by ACSL4 or ACSBG1 or ACSL3 or ACSBG2 or SLC27A2 or ACSL1 or ACSL6 or ACSL5 or MEIKIN.
- (10Z)-heptadecenoic acid + ATP + CoA ⇌ (10Z)-heptadecenoyl-CoA + AMP + PPi in the cytosol. MAR00241 (EC 6.2.1.3), encoded by ACSL4 or ACSBG1 or ACSL3 or ACSBG2 or SLC27A2 or ACSL1 or ACSL6 or ACSL5 or MEIKIN.
- 9-heptadecenoyl-CoA + AMP + PPi ⇌ 9-heptadecylenic acid + ATP + CoA in the cytosol. MAR00245 (EC 6.2.1.3), encoded by ACSL4 or ACSBG1 or ACSL3 or ACSBG2 or SLC27A2 or ACSL1 or ACSL6 or ACSL5 or MEIKIN.
- AMP + PPi + stearoyl-CoA ⇌ ATP + CoA + stearate in the cytosol. MAR00249 (EC 6.2.1.3), encoded by ACSL4 or ACSBG1 or ACOT2 or ACSL3 or ACSBG2 or SLC27A2 or ACSL1 or ACSL6 or ACOT4 or ACSL5 or MEIKIN. PMID 8584017.
- (13Z)-octadecenoic acid + ATP + CoA → (13Z)-octadecenoyl-CoA + AMP + PPi in the cytosol. MAR00255 (EC 6.2.1.3), encoded by ACSL4 or ACSBG1 or ACSL3 or ACSBG2 or SLC27A2 or ACSL1 or ACSL6 or ACSL5 or MEIKIN. Closed in the default model.
- (13Z)-octadecenoyl-CoA + AMP + PPi → (7Z)-octadecenoic acid + ATP + CoA in the cytosol. MAR00271 (EC 6.2.1.3), encoded by ACSL4 or ACSBG1 or ACSL3 or ACSBG2 or SLC27A2 or ACSL1 or ACSL6 or ACSL5 or MEIKIN. Closed in the default model.
- AMP + cis-vaccenoyl-CoA + PPi ⇌ ATP + cis-vaccenic acid + CoA in the cytosol. MAR00259 (EC 6.2.1.3), encoded by ACSL4 or ACSBG1 or ACSL3 or ACSBG2 or SLC27A2 or ACSL1 or ACSL6 or ACSL5 or MEIKIN.
- ATP + CoA + oleate → AMP + oleoyl-CoA + PPi in the cytosol. MAR00263 (EC 6.2.1.3), encoded by ACSL4 or ACSBG1 or ACSL3 or ACSBG2 or SLC27A2 or ACSL1 or ACSL6 or ACSL5 or MEIKIN. PMID 8584017. Closed in the default model.
- (9E)-octadecenoyl-CoA + AMP + PPi → ATP + CoA + elaidate in the cytosol. MAR00267 (EC 6.2.1.3), encoded by ACSL4 or ACSBG1 or ACSL3 or ACSBG2 or SLC27A2 or ACSL1 or ACSL6 or ACSL5 or MEIKIN. Closed in the default model.
- (6Z,9Z)-octadecadienoic acid + ATP + CoA → (6Z,9Z)-octadecadienoyl-CoA + AMP + PPi in the cytosol. MAR00275 (EC 6.2.1.3), encoded by ACSL4 or ACSBG1 or ACSL3 or ACSBG2 or SLC27A2 or ACSL1 or ACSL6 or ACSL5 or MEIKIN. Closed in the default model.
- AMP + nonadecanoyl-CoA + PPi ⇌ ATP + CoA + nonadecylic acid in the cytosol. MAR00279 (EC 6.2.1.3), encoded by ACSL4 or ACSBG1 or ACSL3 or ACSBG2 or SLC27A2 or ACSL1 or ACSL6 or ACSL5 or MEIKIN.
- AMP + eicosanoyl-CoA + PPi → ATP + CoA + eicosanoate in the cytosol. MAR00283 (EC 6.2.1.3), encoded by ACSL4 or ACSBG1 or ACSL3 or ACSBG2 or SLC27A2 or ACSL1 or ACSL6 or ACSL5 or MEIKIN. Closed in the default model.
- (13Z)-eicosenoic acid + ATP + CoA ⇌ (13Z)-eicosenoyl-CoA + AMP + PPi in the cytosol. MAR00289 (EC 6.2.1.3), encoded by ACSL4 or ACSBG1 or ACSL3 or ACSBG2 or SLC27A2 or ACSL1 or ACSL6 or ACSL5 or MEIKIN.
- (11Z)-eicosenoyl-CoA + AMP + PPi ⇌ ATP + cis-gondoic acid + CoA in the cytosol. MAR00293 (EC 6.2.1.3), encoded by ACSL4 or ACSBG1 or ACSL3 or ACSBG2 or SLC27A2 or ACSL1 or ACSL6 or ACSL5 or MEIKIN.
- 9-eicosenoic acid + ATP + CoA ⇌ 9-eicosenoyl-CoA + AMP + PPi in the cytosol. MAR00297 (EC 6.2.1.3), encoded by ACSL4 or ACSBG1 or ACSL3 or ACSBG2 or SLC27A2 or ACSL1 or ACSL6 or ACSL5 or MEIKIN.
- (8Z,11Z)-eicosadienoyl-CoA + AMP + PPi ⇌ 8,11-eicosadienoic acid + ATP + CoA in the cytosol. MAR00301 (EC 6.2.1.3), encoded by ACSL4 or ACSBG1 or ACSL3 or ACSBG2 or SLC27A2 or ACSL1 or ACSL6 or ACSL5 or MEIKIN.
- (5Z,8Z,11Z)-eicosatrienoyl-CoA + AMP + PPi ⇌ ATP + CoA + mead acid in the cytosol. MAR00305 (EC 6.2.1.3), encoded by ACSL4 or ACSBG1 or ACSL3 or ACSBG2 or SLC27A2 or ACSL1 or ACSL6 or ACSL5 or MEIKIN.
- AMP + heneicosanoyl-CoA + PPi ⇌ ATP + CoA + henicosanoic acid in the cytosol. MAR00309 (EC 6.2.1.3), encoded by ACSL4 or ACSBG1 or ACSL3 or ACSBG2 or SLC27A2 or ACSL1 or ACSL6 or ACSL5 or MEIKIN.
- AMP + docosanoyl-CoA + PPi ⇌ ATP + behenic acid + CoA in the cytosol. MAR00313 (EC 6.2.1.3), encoded by ACSL4 or ACSBG1 or ACSL3 or ACSBG2 or SLC27A2 or ACSL1 or ACSL6 or ACSL5 or MEIKIN.
- (13Z)-docosenoyl-CoA + AMP + PPi ⇌ ATP + cis-erucic acid + CoA in the cytosol. MAR00319 (EC 6.2.1.3), encoded by ACSL4 or ACSBG1 or ACSL3 or ACSBG2 or SLC27A2 or ACSL1 or ACSL6 or ACSL5 or MEIKIN.
- (11Z)-docosenoyl-CoA + AMP + PPi ⇌ ATP + cis-cetoleic acid + CoA in the cytosol. MAR00323 (EC 6.2.1.3), encoded by ACSL4 or ACSBG1 or ACSL3 or ACSBG2 or SLC27A2 or ACSL1 or ACSL6 or ACSL5 or MEIKIN.
- AMP + PPi + tricosanoyl-CoA ⇌ ATP + CoA + tricosanoic acid in the cytosol. MAR00327 (EC 6.2.1.3), encoded by ACSL4 or ACSBG1 or ACSL3 or ACSBG2 or SLC27A2 or ACSL1 or ACSL6 or ACSL5 or MEIKIN.
- AMP + PPi + tetracosanoyl-CoA → ATP + CoA + lignocerate in the cytosol. MAR00331 (EC 6.2.1.3), encoded by ACSL4 or ACSBG1 or ACSL3 or ACSBG2 or SLC27A2 or ACSL1 or ACSL6 or ACSL5 or MEIKIN. Closed in the default model.
- (15Z)-tetracosenoyl-CoA + AMP + PPi ⇌ ATP + CoA + nervonic acid in the cytosol. MAR00337 (EC 6.2.1.3), encoded by ACSL4 or ACSBG1 or ACSL3 or ACSBG2 or SLC27A2 or ACSL1 or ACSL6 or ACSL5 or MEIKIN.
- AMP + hexacosanoyl-CoA + PPi ⇌ ATP + cerotic acid + CoA in the cytosol. MAR00341 (EC 6.2.1.3), encoded by ACSL4 or ACSBG1 or ACSL3 or ACSBG2 or SLC27A2 or ACSL1 or ACSL6 or ACSL5 or MEIKIN.
- AMP + hexacosenoyl-CoA + PPi ⇌ ATP + CoA + ximenic acid in the cytosol. MAR00345 (EC 6.2.1.3), encoded by ACSL4 or ACSBG1 or ACSL3 or ACSBG2 or SLC27A2 or ACSL1 or ACSL6 or ACSL5 or MEIKIN.
- AMP + linolenoyl-CoA + PPi ⇌ ATP + CoA + linolenate in the cytosol. MAR00349 (EC 6.2.1.3), encoded by ACSL4 or ACSBG1 or ACSL3 or ACSBG2 or SLC27A2 or ACSL1 or ACSL6 or ACSL5 or MEIKIN.
- (6Z,9Z,12Z,15Z)-octadecatetraenoyl-CoA + AMP + PPi → ATP + CoA + stearidonic acid in the cytosol. MAR00353 (EC 6.2.1.3), encoded by ACSL4 or ACSBG1 or ACSL3 or ACSBG2 or SLC27A2 or ACSL1 or ACSL6 or ACSL5 or MEIKIN. Closed in the default model.
- (8Z,11Z,14Z,17Z)-eicosatetraenoyl-CoA + AMP + PPi ⇌ ATP + CoA + omega-3-arachidonic acid in the cytosol. MAR00357 (EC 6.2.1.3), encoded by ACSL4 or ACSBG1 or ACSL3 or ACSBG2 or SLC27A2 or ACSL1 or ACSL6 or ACSL5 or MEIKIN.
- (5Z,8Z,11Z,14Z,17Z)-eicosapentaenoyl-CoA + AMP + PPi ⇌ ATP + CoA + EPA in the cytosol. MAR00361 (EC 6.2.1.3), encoded by ACSL4 or ACSBG1 or ACSL3 or ACSBG2 or SLC27A2 or ACSL1 or ACSL6 or ACSL5 or MEIKIN. PMID 10479480, 9784915, 10479480, 9784915.
- (7Z,10Z,13Z,16Z,19Z)-docosapentaenoyl-CoA + AMP + PPi ⇌ ATP + CoA + DPA in the cytosol. MAR00365 (EC 6.2.1.3), encoded by ACSL4 or ACSBG1 or ACSL3 or ACSBG2 or SLC27A2 or ACSL1 or ACSL6 or ACSL5 or MEIKIN.
- (9Z,12Z,15Z,18Z,21Z)-TPA + ATP + CoA ⇌ (9Z,12Z,15Z,18Z,21Z)-tetracosapentaenoyl-CoA + AMP + PPi in the cytosol. MAR00369 (EC 6.2.1.3), encoded by ACSL4 or ACSBG1 or ACSL3 or ACSBG2 or SLC27A2 or ACSL1 or ACSL6 or ACSL5 or MEIKIN.
- (6Z,9Z,12Z,15Z,18Z,21Z)-THA + ATP + CoA ⇌ (6Z,9Z,12Z,15Z,18Z,21Z)-tetracosahexaenoyl-CoA + AMP + PPi in the cytosol. MAR00373 (EC 6.2.1.3), encoded by ACSL4 or ACSBG1 or ACSL3 or ACSBG2 or SLC27A2 or ACSL1 or ACSL6 or ACSL5 or MEIKIN. PMID 9784915, 9784915.
- (4Z,7Z,10Z,13Z,16Z,19Z)-docosahexaenoyl-CoA + AMP + PPi → ATP + CoA + DHA in the cytosol. MAR00377 (EC 6.2.1.3), encoded by ACSL4 or ACSBG1 or ACSL3 or ACSBG2 or SLC27A2 or ACSL1 or ACSL6 or ACSL5 or MEIKIN. Closed in the default model.
- (11Z,14Z,17Z)-eicosatrienoic acid + ATP + CoA ⇌ (11Z,14Z,17Z)-eicosatrienoyl-CoA + AMP + PPi in the cytosol. MAR00381 (EC 6.2.1.3), encoded by ACSL4 or ACSBG1 or ACSL3 or ACSBG2 or SLC27A2 or ACSL1 or ACSL6 or ACSL5 or MEIKIN.
- 13,16,19-docosatrienoic acid + ATP + CoA ⇌ 13,16,19-docosatrienoyl-CoA + AMP + PPi in the cytosol. MAR00385 (EC 6.2.1.3), encoded by ACSL4 or ACSBG1 or ACSL3 or ACSBG2 or SLC27A2 or ACSL1 or ACSL6 or ACSL5 or MEIKIN.
- 10,13,16,19-docosatetraenoic acid + ATP + CoA ⇌ 10,13,16,19-docosatetraenoyl-CoA + AMP + PPi in the cytosol. MAR00389 (EC 6.2.1.3), encoded by ACSL4 or ACSBG1 or ACSL3 or ACSBG2 or SLC27A2 or ACSL1 or ACSL6 or ACSL5 or MEIKIN.
- 12,15,18,21-tetracosatetraenoic acid + ATP + CoA ⇌ 12,15,18,21-tetracosatetraenoyl-CoA + AMP + PPi in the cytosol. MAR00393 (EC 6.2.1.3), encoded by ACSL4 or ACSBG1 or ACSL3 or ACSBG2 or SLC27A2 or ACSL1 or ACSL6 or ACSL5 or MEIKIN.
- AMP + linoleoyl-CoA + PPi ⇌ ATP + CoA + linoleate in the cytosol. MAR00397 (EC 6.2.1.3), encoded by ACSL4 or ACSBG1 or ACSL3 or ACSBG2 or SLC27A2 or ACSL1 or ACSL6 or ACSL5 or MEIKIN. PMID 8584017.
- AMP + gamma-linolenoyl-CoA + PPi ⇌ ATP + CoA + gamma-linolenate in the cytosol. MAR00401 (EC 6.2.1.3), encoded by ACSL4 or ACSBG1 or ACSL3 or ACSBG2 or SLC27A2 or ACSL1 or ACSL6 or ACSL5 or MEIKIN. PMID 8584017.
- AMP + dihomo-gamma-linolenoyl-CoA + PPi ⇌ ATP + CoA + dihomo-gamma-linolenate in the cytosol. MAR00405 (EC 6.2.1.3), encoded by ACSL4 or ACSBG1 or ACSL3 or ACSBG2 or SLC27A2 or ACSL1 or ACSL6 or ACSL5 or MEIKIN.
- AMP + arachidonyl-CoA + PPi → arachidonate + ATP + CoA in the cytosol. MAR00409 (EC 6.2.1.3), encoded by ACSL4 or ACSBG1 or ACSL3 or ACSBG2 or SLC27A2 or ACSL1 or ACSL6 or ACSL5 or MEIKIN. PMID 8584017, 12525535, 11889465. Closed in the default model.
- (7Z,10Z,13Z,16Z)-docosatetraenoyl-CoA + AMP + PPi → adrenic acid + ATP + CoA in the cytosol. MAR00413 (EC 6.2.1.3), encoded by ACSL4 or ACSBG1 or ACSL3 or ACSBG2 or SLC27A2 or ACSL1 or ACSL6 or ACSL5 or MEIKIN. Closed in the default model.
- (9Z,12Z,15Z,18Z)-TTA + ATP + CoA ⇌ (9Z,12Z,15Z,18Z)-tetracosatetraenoyl-CoA + AMP + PPi in the cytosol. MAR00417 (EC 6.2.1.3), encoded by ACSL4 or ACSBG1 or ACSL3 or ACSBG2 or SLC27A2 or ACSL1 or ACSL6 or ACSL5 or MEIKIN.
- (6Z,9Z,12Z,15Z,18Z)-TPA + ATP + CoA ⇌ (6Z,9Z,12Z,15Z,18Z)-tetracosapentaenoyl-CoA + AMP + PPi in the cytosol. MAR00421 (EC 6.2.1.3), encoded by ACSL4 or ACSBG1 or ACSL3 or ACSBG2 or SLC27A2 or ACSL1 or ACSL6 or ACSL5 or MEIKIN. PMID 10479480, 9784915, 10479480, 9784915.
- (4Z,7Z,10Z,13Z,16Z)-DPA + ATP + CoA ⇌ (4Z,7Z,10Z,13Z,16Z)-docosapentaenoyl-CoA + AMP + PPi in the cytosol. MAR00425 (EC 6.2.1.3), encoded by ACSL4 or ACSBG1 or ACSL3 or ACSBG2 or SLC27A2 or ACSL1 or ACSL6 or ACSL5 or MEIKIN.
- (11Z,14Z)-eicosadienoic acid + ATP + CoA ⇌ (11Z,14Z)-eicosadienoyl-CoA + AMP + PPi in the cytosol. MAR00429 (EC 6.2.1.3), encoded by ACSL4 or ACSBG1 or ACSL3 or ACSBG2 or SLC27A2 or ACSL1 or ACSL6 or ACSL5 or MEIKIN.
- (13Z,16Z)-docosadienoic acid + ATP + CoA ⇌ (13Z,16Z)-docosadienoyl-CoA + AMP + PPi in the cytosol. MAR00433 (EC 6.2.1.3), encoded by ACSL4 or ACSBG1 or ACSL3 or ACSBG2 or SLC27A2 or ACSL1 or ACSL6 or ACSL5 or MEIKIN.
- 10,13,16-docosatrienoyl-CoA + AMP + PPi ⇌ 10,13,16-docosatriynoic acid + ATP + CoA in the cytosol. MAR00437 (EC 6.2.1.3), encoded by ACSL4 or ACSBG1 or ACSL3 or ACSBG2 or SLC27A2 or ACSL1 or ACSL6 or ACSL5 or MEIKIN.